Transport reactions in Homo sapiens (part 4 of 23)
Subsystem of blankName (saracardoso/Metabolic_Models), a genome-scale metabolic model of Homo sapiens. It holds 4034 reactions and 586 genes.

449. MAR05477
   alanine [cytosol] + phenylalanine [extracellular] <-> alanine [extracellular] + phenylalanine [cytosol]
   Genes: SLC7A5
   Evidence: PMID 14770309, 14770310
   MetaNetX MNXR105519

450. MAR05478
   alanine [cytosol] + tyrosine [extracellular] <-> alanine [extracellular] + tyrosine [cytosol]
   Genes: SLC7A5
   Evidence: PMID 14770309, 14770310
   MetaNetX MNXR105520

451. MAR05479
   alanine [cytosol] + cysteine [extracellular] <-> alanine [extracellular] + cysteine [cytosol]
   Genes: SLC7A5
   Evidence: PMID 14770309, 14770310
   MetaNetX MNXR105521

452. MAR05480
   alanine [cytosol] + leucine [extracellular] <-> alanine [extracellular] + leucine [cytosol]
   Genes: SLC7A5
   Evidence: PMID 14770309, 14770310
   MetaNetX MNXR105522

453. MAR05481
   alanine [cytosol] + proline [extracellular] <-> alanine [extracellular] + proline [cytosol]
   Genes: SLC7A5
   Evidence: PMID 14770309, 14770310
   MetaNetX MNXR105523

454. MAR05482
   alanine [cytosol] + asparagine [extracellular] <-> alanine [extracellular] + asparagine [cytosol]
   Genes: SLC7A5
   Evidence: PMID 14770309, 14770310
   MetaNetX MNXR105524

455. MAR05483
   alanine [cytosol] + valine [extracellular] <-> alanine [extracellular] + valine [cytosol]
   Genes: SLC7A5
   Evidence: PMID 14770309, 14770310
   MetaNetX MNXR105525

456. MAR05484
   alanine [cytosol] + threonine [extracellular] <-> alanine [extracellular] + threonine [cytosol]
   Genes: SLC7A5
   Evidence: PMID 14770309, 14770310
   MetaNetX MNXR105526

457. MAR05485
   alanine [cytosol] + homoserine [extracellular] <-> alanine [extracellular] + homoserine [cytosol]
   Genes: SLC7A5
   Evidence: PMID 14770309, 14770310
   MetaNetX MNXR105527

458. MAR05486
   alanine [cytosol] + isoleucine [extracellular] <-> alanine [extracellular] + isoleucine [cytosol]
   Genes: SLC7A5
   Evidence: PMID 14770309, 14770310
   MetaNetX MNXR105528

459. MAR05602
   alanine [extracellular] + glycine [cytosol] + Na+ [extracellular] -> alanine [cytosol] + glycine [extracellular] + Na+ [cytosol]
   Genes: SLC7A6 or SLC7A5
   Evidence: PMID 14770309, 14770310
   MetaNetX MNXR105629

460. MAR05587
   alanine [cytosol] + glycine [extracellular] + Na+ [extracellular] -> alanine [extracellular] + glycine [cytosol] + Na+ [cytosol]
   Genes: SLC7A6 or SLC7A5
   Evidence: PMID 14770309, 14770310
   MetaNetX MNXR105614

461. MAR05603
   alanine [extracellular] + glutamine [cytosol] + Na+ [extracellular] -> alanine [cytosol] + glutamine [extracellular] + Na+ [cytosol]
   Genes: SLC7A6 or SLC1A5
   Evidence: PMID 14770309, 14770310
   MetaNetX MNXR95688

462. MAR05618
   alanine [cytosol] + glutamine [extracellular] + Na+ [extracellular] -> alanine [extracellular] + glutamine [cytosol] + Na+ [cytosol]
   Genes: SLC7A6 or SLC1A5
   Evidence: PMID 14770309, 14770310
   MetaNetX MNXR100246

463. MAR05604
   alanine [extracellular] + Na+ [extracellular] + serine [cytosol] -> alanine [cytosol] + Na+ [cytosol] + serine [extracellular]
   Genes: SLC7A6 or SLC1A5 or SLC1A4
   Evidence: PMID 14770309, 14770310
   MetaNetX MNXR95694

464. MAR05633
   alanine [cytosol] + Na+ [extracellular] + serine [extracellular] -> alanine [extracellular] + Na+ [cytosol] + serine [cytosol]
   Genes: SLC7A6 or SLC1A5 or SLC1A4
   Evidence: PMID 14770309, 14770310
   MetaNetX MNXR104330

465. MAR05605
   alanine [extracellular] + methionine [cytosol] + Na+ [extracellular] -> alanine [cytosol] + methionine [extracellular] + Na+ [cytosol]
   Genes: SLC7A6 or SLC7A5
   Evidence: PMID 14770309, 14770310
   MetaNetX MNXR105630

466. MAR05648
   alanine [cytosol] + methionine [extracellular] + Na+ [extracellular] -> alanine [extracellular] + methionine [cytosol] + Na+ [cytosol]
   Genes: SLC7A6 or SLC7A5
   Evidence: PMID 14770309, 14770310
   MetaNetX MNXR105660

467. MAR05606
   alanine [extracellular] + Na+ [extracellular] + tryptophan [cytosol] -> alanine [cytosol] + Na+ [cytosol] + tryptophan [extracellular]
   Genes: SLC7A6 or SLC7A5
   Evidence: PMID 14770309, 14770310
   MetaNetX MNXR105631

468. MAR05663
   alanine [cytosol] + Na+ [extracellular] + tryptophan [extracellular] -> alanine [extracellular] + Na+ [cytosol] + tryptophan [cytosol]
   Genes: SLC7A6 or SLC7A5
   Evidence: PMID 14770309, 14770310
   MetaNetX MNXR105675

469. MAR05607
   alanine [extracellular] + Na+ [extracellular] + phenylalanine [cytosol] -> alanine [cytosol] + Na+ [cytosol] + phenylalanine [extracellular]
   Genes: SLC7A6 or SLC7A5
   Evidence: PMID 14770309, 14770310
   MetaNetX MNXR105632

470. MAR05678
   alanine [cytosol] + Na+ [extracellular] + phenylalanine [extracellular] -> alanine [extracellular] + Na+ [cytosol] + phenylalanine [cytosol]
   Genes: SLC7A6
   Evidence: PMID 14770309, 14770310
   MetaNetX MNXR105690

471. MAR05608
   alanine [extracellular] + Na+ [extracellular] + tyrosine [cytosol] -> alanine [cytosol] + Na+ [cytosol] + tyrosine [extracellular]
   Genes: SLC7A6 or SLC7A5
   Evidence: PMID 14770309, 14770310
   MetaNetX MNXR105633

472. MAR05693
   alanine [cytosol] + Na+ [extracellular] + tyrosine [extracellular] -> alanine [extracellular] + Na+ [cytosol] + tyrosine [cytosol]
   Genes: SLC7A6
   Evidence: PMID 14770309, 14770310
   MetaNetX MNXR105705

473. MAR05609
   alanine [extracellular] + cysteine [cytosol] + Na+ [extracellular] -> alanine [cytosol] + cysteine [extracellular] + Na+ [cytosol]
   Genes: SLC7A6 or SLC1A5 or SLC1A4
   Evidence: PMID 14770309, 14770310
   MetaNetX MNXR95683

474. MAR05708
   alanine [cytosol] + cysteine [extracellular] + Na+ [extracellular] -> alanine [extracellular] + cysteine [cytosol] + Na+ [cytosol]
   Genes: SLC7A6 or SLC1A5 or SLC1A4
   Evidence: PMID 14770309, 14770310
   MetaNetX MNXR96987

475. MAR05610
   alanine [extracellular] + leucine [cytosol] + Na+ [extracellular] -> alanine [cytosol] + leucine [extracellular] + Na+ [cytosol]
   Genes: SLC7A6 or SLC7A5
   Evidence: PMID 14770309, 14770310
   MetaNetX MNXR105634

476. MAR05723
   alanine [cytosol] + leucine [extracellular] + Na+ [extracellular] -> alanine [extracellular] + leucine [cytosol] + Na+ [cytosol]
   Genes: SLC7A6
   Evidence: PMID 14770309, 14770310
   MetaNetX MNXR105730

477. MAR05611
   alanine [extracellular] + Na+ [extracellular] + proline [cytosol] -> alanine [cytosol] + Na+ [cytosol] + proline [extracellular]
   Genes: SLC7A6 or SLC7A5
   Evidence: PMID 14770309, 14770310
   MetaNetX MNXR105635

478. MAR05738
   alanine [cytosol] + Na+ [extracellular] + proline [extracellular] -> alanine [extracellular] + Na+ [cytosol] + proline [cytosol]
   Genes: SLC7A6
   Evidence: PMID 14770309, 14770310
   MetaNetX MNXR105745

479. MAR05612
   alanine [extracellular] + asparagine [cytosol] + Na+ [extracellular] -> alanine [cytosol] + asparagine [extracellular] + Na+ [cytosol]
   Genes: SLC7A6 or SLC1A5
   Evidence: PMID 14770309, 14770310
   MetaNetX MNXR95680

480. MAR05753
   alanine [cytosol] + asparagine [extracellular] + Na+ [extracellular] -> alanine [extracellular] + asparagine [cytosol] + Na+ [cytosol]
   Genes: SLC7A6 or SLC1A5
   Evidence: PMID 14770309, 14770310
   MetaNetX MNXR96052

481. MAR05613
   alanine [extracellular] + Na+ [extracellular] + valine [cytosol] -> alanine [cytosol] + Na+ [cytosol] + valine [extracellular]
   Genes: SLC7A6 or SLC7A5
   Evidence: PMID 14770309, 14770310
   MetaNetX MNXR105636

482. MAR05768
   alanine [cytosol] + Na+ [extracellular] + valine [extracellular] -> alanine [extracellular] + Na+ [cytosol] + valine [cytosol]
   Genes: SLC7A6
   Evidence: PMID 14770309, 14770310
   MetaNetX MNXR105770

483. MAR05614
   alanine [extracellular] + Na+ [extracellular] + threonine [cytosol] -> alanine [cytosol] + Na+ [cytosol] + threonine [extracellular]
   Genes: SLC7A6 or SLC1A5 or SLC1A4
   Evidence: PMID 14770309, 14770310
   MetaNetX MNXR95700

484. MAR05783
   alanine [cytosol] + Na+ [extracellular] + threonine [extracellular] -> alanine [extracellular] + Na+ [cytosol] + threonine [cytosol]
   Genes: SLC7A6 or SLC1A5 or SLC1A4
   Evidence: PMID 14770309, 14770310
   MetaNetX MNXR104835

485. MAR05615
   alanine [extracellular] + homoserine [cytosol] + Na+ [extracellular] -> alanine [cytosol] + homoserine [extracellular] + Na+ [cytosol]
   Genes: SLC7A6 or SLC7A5
   Evidence: PMID 14770309, 14770310
   MetaNetX MNXR105637

486. MAR05798
   alanine [cytosol] + homoserine [extracellular] + Na+ [extracellular] -> alanine [extracellular] + homoserine [cytosol] + Na+ [cytosol]
   Genes: SLC7A6
   Evidence: PMID 14770309, 14770310
   MetaNetX MNXR105795

487. MAR05616
   alanine [extracellular] + isoleucine [cytosol] + Na+ [extracellular] -> alanine [cytosol] + isoleucine [extracellular] + Na+ [cytosol]
   Genes: SLC7A6 or SLC7A5
   Evidence: PMID 14770309, 14770310
   MetaNetX MNXR105638

488. MAR05813
   alanine [cytosol] + isoleucine [extracellular] + Na+ [extracellular] -> alanine [extracellular] + isoleucine [cytosol] + Na+ [cytosol]
   Genes: SLC7A6
   Evidence: PMID 14770309, 14770310
   MetaNetX MNXR105810

489. MAR05832
   alanine [extracellular] + lysine [cytosol] + Na+ [extracellular] -> alanine [cytosol] + lysine [extracellular] + Na+ [cytosol]
   Genes: SLC7A6
   Evidence: PMID 14770309, 14770310
   MetaNetX MNXR105829

490. MAR05908
   alanine [cytosol] + lysine [extracellular] -> alanine [extracellular] + lysine [cytosol]
   Genes: SLC7A9 and SLC7A6 and SLC3A1
   Evidence: PMID 14770309, 14770310
   MetaNetX MNXR105904 Closed in the default model.

491. MAR05833
   alanine [extracellular] + arginine [cytosol] + Na+ [extracellular] -> alanine [cytosol] + arginine [extracellular] + Na+ [cytosol]
   Genes: SLC7A6
   Evidence: PMID 14770309, 14770310
   MetaNetX MNXR105830

492. MAR05924
   alanine [cytosol] + arginine [extracellular] -> alanine [extracellular] + arginine [cytosol]
   Genes: SLC7A9 and SLC7A6 and SLC3A1
   Evidence: PMID 14770309, 14770310
   MetaNetX MNXR105920 Closed in the default model.

493. MAR05834
   alanine [extracellular] + Na+ [extracellular] + ornithine [cytosol] -> alanine [cytosol] + Na+ [cytosol] + ornithine [extracellular]
   Genes: SLC7A6
   Evidence: PMID 14770309, 14770310
   MetaNetX MNXR105831

494. MAR05940
   alanine [cytosol] + ornithine [extracellular] -> alanine [extracellular] + ornithine [cytosol]
   Genes: SLC7A9 and SLC7A6 and SLC3A1
   Evidence: PMID 14770309, 14770310 Closed in the default model.

495. MAR05835
   alanine [extracellular] + histidine [cytosol] + Na+ [extracellular] -> alanine [cytosol] + histidine [extracellular] + Na+ [cytosol]
   Genes: SLC7A6
   Evidence: PMID 14770309, 14770310
   MetaNetX MNXR105832

496. MAR05956
   alanine [cytosol] + histidine [extracellular] -> alanine [extracellular] + histidine [cytosol]
   Genes: SLC7A9 and SLC7A6 and SLC3A1
   Evidence: PMID 14770309, 14770310
   MetaNetX MNXR105950 Closed in the default model.

497. MAR05836
   alanine [extracellular] + citrulline [cytosol] + Na+ [extracellular] -> alanine [cytosol] + citrulline [extracellular] + Na+ [cytosol]
   Genes: SLC7A6
   Evidence: PMID 14770309, 14770310
   MetaNetX MNXR105833

498. MAR05972
   alanine [cytosol] + citrulline [extracellular] -> alanine [extracellular] + citrulline [cytosol]
   Genes: SLC7A9 and SLC7A6 and SLC3A1
   Evidence: PMID 14770309, 14770310
   MetaNetX MNXR105966 Closed in the default model.

499. MAR06372
   alanine [extracellular] + H+ [extracellular] -> alanine [cytosol] + H+ [cytosol]
   Genes: SLC36A1 or SLC36A4 or SLC36A3 or SLC36A2
   Evidence: PMID 12748860
   MetaNetX MNXR95704 Closed in the default model.

500. MAR05113
   alanine [cytosol] -> alanine [mitochondria]
   Genes: SFXN1
   Evidence: PMID 30442778
   MetaNetX MNXR95706

501. MAR04790
   alanine [cytosol] -> alanine [peroxisome] Closed in the default model.

502. L-Alanine Reversible Transport via Proton Symport, Lysosomal (MAR00066)
   alanine [lysosome] + H+ [lysosome] <-> alanine [cytosol] + H+ [cytosol]
   Genes: SLC36A1
   Evidence: PMID 11390972, 11959859
   MetaNetX MNXR95704

503. Transport of L-Cystine in Exchange of L-Alanine by B0, +At Transporter (MAR06891)
   alanine [cytosol] + cystine [extracellular] -> alanine [extracellular] + cystine [cytosol]
   Genes: SLC7A9 and SLC3A1
   Evidence: PMID 10958334, 19184091, 18195088, 11546643
   MetaNetX MNXR97011 Closed in the default model.

504. MAR09605
   alanine [extracellular] + H+ [cytosol] + Na+ [extracellular] -> alanine [cytosol] + H+ [extracellular] + Na+ [cytosol]
   Genes: SLC38A5

505. Transport of Alanine by Y+Lat1 Or Y+Lat2 with Symporter of H (MAR06863)
   alanine [extracellular] + arginine [cytosol] + H+ [extracellular] -> alanine [cytosol] + arginine [extracellular] + H+ [cytosol]
   Genes: (SLC7A6 and SLC3A2) or (SLC7A7 and SLC3A2)
   Evidence: PMID 11546643, 18195088
   MetaNetX MNXR95707

506. MAR05068
   arginine [extracellular] -> arginine [cytosol]
   Genes: SLC7A2 or SLC38A4 or SLC7A1 or SLC7A3
   Evidence: PMID 17466261, 7718542, 10049700, 10072483, 10391915, 10574970, 11004451, 11311135, 11389679, 11557028, 11564694, 11742812, 11827462, 12117417, 12824232, 14574404, 14770310, 7690540, 9751058, 9759917, 12883891, 16288981, 1904693, 4424190, 6432599, 9868191, 15465786, 16082501
   MetaNetX MNXR95951 Closed in the default model.

507. MAR05578
   arginine [cytosol] + lysine [extracellular] <-> arginine [extracellular] + lysine [cytosol]
   Genes: SLC7A6 or SLC7A5 or SLC3A2
   Evidence: PMID 14770309, 14770310
   MetaNetX MNXR95944

508. MAR05582
   arginine [cytosol] + ornithine [extracellular] <-> arginine [extracellular] + ornithine [cytosol]
   Genes: SLC7A6 or SLC7A5
   Evidence: PMID 14770309, 14770310
   MetaNetX MNXR95946

509. MAR05583
   arginine [cytosol] + histidine [extracellular] <-> arginine [extracellular] + histidine [cytosol]
   Genes: SLC7A6 or SLC7A5
   Evidence: PMID 14770309, 14770310
   MetaNetX MNXR105610

510. MAR05584
   arginine [cytosol] + citrulline [extracellular] <-> arginine [extracellular] + citrulline [cytosol]
   Genes: SLC7A6 or SLC7A5
   Evidence: PMID 14770309, 14770310
   MetaNetX MNXR105611

511. MAR05923
   arginine [extracellular] + glycine [cytosol] -> arginine [cytosol] + glycine [extracellular]
   Genes: SLC7A9 and SLC7A6 and SLC3A1
   Evidence: PMID 14770309, 14770310
   MetaNetX MNXR105919 Closed in the default model.

512. MAR05828
   arginine [cytosol] + glycine [extracellular] + Na+ [extracellular] -> arginine [extracellular] + glycine [cytosol] + Na+ [cytosol]
   Genes: SLC7A6
   Evidence: PMID 14770309, 14770310
   MetaNetX MNXR105825

513. MAR05925
   arginine [extracellular] + glutamine [cytosol] -> arginine [cytosol] + glutamine [extracellular]
   Genes: SLC7A9 and SLC7A6 and SLC3A1
   Evidence: PMID 14770309, 14770310
   MetaNetX MNXR105921 Closed in the default model.

514. MAR05838
   arginine [cytosol] + glutamine [extracellular] + Na+ [extracellular] -> arginine [extracellular] + glutamine [cytosol] + Na+ [cytosol]
   Genes: SLC7A6
   Evidence: PMID 14770309, 14770310
   MetaNetX MNXR105835

515. MAR05926
   arginine [extracellular] + serine [cytosol] -> arginine [cytosol] + serine [extracellular]
   Genes: SLC7A9 and SLC7A6 and SLC3A1
   Evidence: PMID 14770309, 14770310
   MetaNetX MNXR105922 Closed in the default model.

516. MAR05843
   arginine [cytosol] + Na+ [extracellular] + serine [extracellular] -> arginine [extracellular] + Na+ [cytosol] + serine [cytosol]
   Genes: SLC7A6
   Evidence: PMID 14770309, 14770310
   MetaNetX MNXR105839

517. MAR05927
   arginine [extracellular] + methionine [cytosol] -> arginine [cytosol] + methionine [extracellular]
   Genes: SLC7A9 and SLC7A6 and SLC3A1
   Evidence: PMID 14770309, 14770310
   MetaNetX MNXR105923 Closed in the default model.

518. MAR05848
   arginine [cytosol] + methionine [extracellular] + Na+ [extracellular] -> arginine [extracellular] + methionine [cytosol] + Na+ [cytosol]
   Genes: SLC7A6
   Evidence: PMID 14770309, 14770310
   MetaNetX MNXR105844

519. MAR05928
   arginine [extracellular] + tryptophan [cytosol] -> arginine [cytosol] + tryptophan [extracellular]
   Genes: SLC7A9 and SLC7A6 and SLC3A1
   Evidence: PMID 14770309, 14770310
   MetaNetX MNXR105924 Closed in the default model.

520. MAR05853
   arginine [cytosol] + Na+ [extracellular] + tryptophan [extracellular] -> arginine [extracellular] + Na+ [cytosol] + tryptophan [cytosol]
   Genes: SLC7A6
   Evidence: PMID 14770309, 14770310
   MetaNetX MNXR105849

521. MAR05929
   arginine [extracellular] + phenylalanine [cytosol] -> arginine [cytosol] + phenylalanine [extracellular]
   Genes: SLC7A9 and SLC7A6 and SLC3A1
   Evidence: PMID 14770309, 14770310
   MetaNetX MNXR105925 Closed in the default model.

522. MAR05858
   arginine [cytosol] + Na+ [extracellular] + phenylalanine [extracellular] -> arginine [extracellular] + Na+ [cytosol] + phenylalanine [cytosol]
   Genes: SLC7A6
   Evidence: PMID 14770309, 14770310
   MetaNetX MNXR105854

523. MAR05930
   arginine [extracellular] + tyrosine [cytosol] -> arginine [cytosol] + tyrosine [extracellular]
   Genes: SLC7A9 and SLC7A6 and SLC3A1
   Evidence: PMID 14770309, 14770310
   MetaNetX MNXR105926 Closed in the default model.

524. MAR05863
   arginine [cytosol] + Na+ [extracellular] + tyrosine [extracellular] -> arginine [extracellular] + Na+ [cytosol] + tyrosine [cytosol]
   Genes: SLC7A6
   Evidence: PMID 14770309, 14770310
   MetaNetX MNXR105859

525. MAR05931
   arginine [extracellular] + cysteine [cytosol] -> arginine [cytosol] + cysteine [extracellular]
   Genes: SLC7A9 and SLC7A6 and SLC3A1
   Evidence: PMID 14770309, 14770310
   MetaNetX MNXR105927 Closed in the default model.

526. MAR05868
   arginine [cytosol] + cysteine [extracellular] + Na+ [extracellular] -> arginine [extracellular] + cysteine [cytosol] + Na+ [cytosol]
   Genes: SLC7A6
   Evidence: PMID 14770309, 14770310
   MetaNetX MNXR105864

527. MAR05932
   arginine [extracellular] + leucine [cytosol] -> arginine [cytosol] + leucine [extracellular]
   Genes: SLC7A9 and SLC7A6 and SLC3A1
   Evidence: PMID 14770309, 14770310
   MetaNetX MNXR105928 Closed in the default model.

528. MAR05873
   arginine [cytosol] + leucine [extracellular] + Na+ [extracellular] -> arginine [extracellular] + leucine [cytosol] + Na+ [cytosol]
   Genes: SLC7A6 or SLC7A7 or SLC3A2
   Evidence: PMID 14770309, 14770310
   MetaNetX MNXR105869 Closed in the default model.

529. MAR05933
   arginine [extracellular] + proline [cytosol] -> arginine [cytosol] + proline [extracellular]
   Genes: SLC7A9 and SLC7A6 and SLC3A1
   Evidence: PMID 14770309, 14770310
   MetaNetX MNXR105929 Closed in the default model.

530. MAR05878
   arginine [cytosol] + Na+ [extracellular] + proline [extracellular] -> arginine [extracellular] + Na+ [cytosol] + proline [cytosol]
   Genes: SLC7A6
   Evidence: PMID 14770309, 14770310
   MetaNetX MNXR105874

531. MAR05934
   arginine [extracellular] + asparagine [cytosol] -> arginine [cytosol] + asparagine [extracellular]
   Genes: SLC7A9 and SLC7A6 and SLC3A1
   Evidence: PMID 14770309, 14770310
   MetaNetX MNXR105930 Closed in the default model.

532. MAR05883
   arginine [cytosol] + asparagine [extracellular] + Na+ [extracellular] -> arginine [extracellular] + asparagine [cytosol] + Na+ [cytosol]
   Genes: SLC7A6
   Evidence: PMID 14770309, 14770310
   MetaNetX MNXR105879

533. MAR05935
   arginine [extracellular] + valine [cytosol] -> arginine [cytosol] + valine [extracellular]
   Genes: SLC7A9 and SLC7A6 and SLC3A1
   Evidence: PMID 14770309, 14770310
   MetaNetX MNXR105931 Closed in the default model.

534. MAR05888
   arginine [cytosol] + Na+ [extracellular] + valine [extracellular] -> arginine [extracellular] + Na+ [cytosol] + valine [cytosol]
   Genes: SLC7A6
   Evidence: PMID 14770309, 14770310
   MetaNetX MNXR105884

535. MAR05936
   arginine [extracellular] + threonine [cytosol] -> arginine [cytosol] + threonine [extracellular]
   Genes: SLC7A9 and SLC7A6 and SLC3A1
   Evidence: PMID 14770309, 14770310
   MetaNetX MNXR105932 Closed in the default model.

536. MAR05893
   arginine [cytosol] + Na+ [extracellular] + threonine [extracellular] -> arginine [extracellular] + Na+ [cytosol] + threonine [cytosol]
   Genes: SLC7A6
   Evidence: PMID 14770309, 14770310
   MetaNetX MNXR105889

537. MAR05937
   arginine [extracellular] + homoserine [cytosol] -> arginine [cytosol] + homoserine [extracellular]
   Genes: SLC7A9 and SLC7A6 and SLC3A1
   Evidence: PMID 14770309, 14770310
   MetaNetX MNXR105933 Closed in the default model.

538. MAR05898
   arginine [cytosol] + homoserine [extracellular] + Na+ [extracellular] -> arginine [extracellular] + homoserine [cytosol] + Na+ [cytosol]
   Genes: SLC7A6
   Evidence: PMID 14770309, 14770310
   MetaNetX MNXR105894

539. MAR05938
   arginine [extracellular] + isoleucine [cytosol] -> arginine [cytosol] + isoleucine [extracellular]
   Genes: SLC7A9 and SLC7A6 and SLC3A1
   Evidence: PMID 14770309, 14770310
   MetaNetX MNXR105934 Closed in the default model.

540. MAR05903
   arginine [cytosol] + isoleucine [extracellular] + Na+ [extracellular] -> arginine [extracellular] + isoleucine [cytosol] + Na+ [cytosol]
   Genes: SLC7A6
   Evidence: PMID 14770309, 14770310
   MetaNetX MNXR105899

541. MAR08629
   arginine [extracellular] + Na+ [extracellular] -> arginine [cytosol] + Na+ [cytosol]
   Genes: SLC6A14
   MetaNetX MNXR95955 Closed in the default model.

542. MAR06299
   arginine [cytosol] + lysine [mitochondria] + H+ [inner mitochondria] -> arginine [mitochondria] + H+ [mitochondria] + lysine [cytosol]
   Genes: SLC25A2
   Evidence: PMID 14598172
   MetaNetX MNXR106275 Closed in the default model.

543. MAR06300
   arginine [mitochondria] + lysine [cytosol] + H+ [inner mitochondria] -> arginine [cytosol] + H+ [mitochondria] + lysine [mitochondria]
   Genes: SLC25A2
   Evidence: PMID 14598172
   MetaNetX MNXR106279 Closed in the default model.

544. MAR06308
   arginine [cytosol] + ornithine [mitochondria] + H+ [inner mitochondria] -> arginine [mitochondria] + H+ [mitochondria] + ornithine [cytosol]
   Genes: SLC25A15 or SLC25A2
   Evidence: PMID 14598172
   MetaNetX MNXR106283

545. MAR06307
   arginine [mitochondria] + ornithine [cytosol] + H+ [inner mitochondria] -> arginine [cytosol] + H+ [mitochondria] + ornithine [mitochondria]
   Genes: SLC25A15 or SLC25A2
   Evidence: PMID 14598172
   MetaNetX MNXR106280 Closed in the default model.

546. MAR06310
   arginine [cytosol] + histidine [mitochondria] + H+ [inner mitochondria] -> arginine [mitochondria] + H+ [mitochondria] + histidine [cytosol]
   Genes: SLC25A2
   Evidence: PMID 14598172
   MetaNetX MNXR106286 Closed in the default model.

547. MAR06309
   arginine [mitochondria] + H+ [cytosol] + histidine [cytosol] -> arginine [cytosol] + H+ [mitochondria] + histidine [mitochondria]
   Genes: SLC25A2
   Evidence: PMID 14598172
   MetaNetX MNXR100651 Closed in the default model.

548. MAR06312
   arginine [cytosol] + citrulline [mitochondria] + H+ [inner mitochondria] -> arginine [mitochondria] + citrulline [cytosol] + H+ [mitochondria]
   Genes: SLC25A2
   Evidence: PMID 14598172
   MetaNetX MNXR106290 Closed in the default model.

549. MAR06311
   arginine [mitochondria] + citrulline [cytosol] + H+ [cytosol] -> arginine [cytosol] + citrulline [mitochondria] + H+ [mitochondria]
   Genes: SLC25A2
   Evidence: PMID 14598172
   MetaNetX MNXR106281 Closed in the default model.

550. MAR06323
   arginine [cytosol] + H+ [inner mitochondria] -> arginine [mitochondria] + H+ [mitochondria]
   Genes: SLC25A15 or SLC25A2
   Evidence: PMID 14598172, 18406340
   MetaNetX MNXR95954 Closed in the default model.

551. MAR06324
   arginine [mitochondria] + H+ [cytosol] -> arginine [cytosol] + H+ [mitochondria]
   Genes: SLC25A15 or SLC25A2
   Evidence: PMID 14598172, 8132483
   MetaNetX MNXR95954 Closed in the default model.

552. Arginine Mitochondrial Transport via Ornithine Carrier (MAR00079), EC 4.3.2.1
   arginine [cytosol] + H+ [mitochondria] -> arginine [mitochondria] + H+ [cytosol]
   Genes: SLC25A15 or SLC25A2
   Evidence: PMID 14598172
   MetaNetX MNXR95954 Closed in the default model.

553. Transport of Glutamine by Y+Lat1 Or Y+Lat2 with Symporter of H (MAR06897)
   arginine [cytosol] + glutamine [extracellular] + H+ [extracellular] -> arginine [extracellular] + glutamine [cytosol] + H+ [cytosol]
   Genes: (SLC7A6 and SLC3A2) or (SLC7A7 and SLC3A2)
   Evidence: PMID 11546643, 18195088
   MetaNetX MNXR100264

554. MAR09592
   arginine [extracellular] + chloride [extracellular] + 2 Na+ [extracellular] -> arginine [cytosol] + chloride [cytosol] + 2 Na+ [cytosol]
   Genes: SLC6A9 or SLC6A14 Closed in the default model.

555. Transport of L-Histidine by Y+Lat1 Or Y+Lat2 Transporters (MAR07102)
   arginine [cytosol] + histidine [extracellular] + Na+ [extracellular] -> arginine [extracellular] + histidine [cytosol] + Na+ [cytosol]
   Genes: (SLC7A6 and SLC3A2) or (SLC7A7 and SLC3A2)
   Evidence: PMID 11546643, 18195088
   MetaNetX MNXR100650

556. Arginine Transport by B0At3 (MAR09871)
   arginine [extracellular] + chloride [extracellular] + Na+ [extracellular] -> arginine [cytosol] + chloride [cytosol] + Na+ [cytosol]
   Genes: CLTRN and SLC6A18 Closed in the default model.

557. Transport of Histidine by Y+Lat1 Or Y+Lat2 with Symporter of H (MAR07105)
   arginine [cytosol] + H+ [extracellular] + histidine [extracellular] -> arginine [extracellular] + H+ [cytosol] + histidine [cytosol]
   Genes: (SLC7A6 and SLC3A2) or (SLC7A7 and SLC3A2)
   Evidence: PMID 11546643, 18195088
   MetaNetX MNXR100651

558. Putrescine Export via Putrescine/Arginine Exchanger (MAR11804), EC 3.6.3.44
   arginine [extracellular] + putrescine [cytosol] -> arginine [cytosol] + putrescine [extracellular]
   Genes: SLC7A7 and SLC3A2

559. Transport of Leucine by Y+Lat1 Or Y+Lat2 with Symporter of H (MAR07151)
   arginine [cytosol] + H+ [extracellular] + leucine [extracellular] -> arginine [extracellular] + H+ [cytosol] + leucine [cytosol]
   Genes: (SLC7A6 and SLC3A2) or (SLC7A7 and SLC3A2)
   Evidence: PMID 11546643, 18195088
   MetaNetX MNXR101059

560. Transport by Y+Lat-2 into Extracellular Space (MAR11810)
   arginine [extracellular] + N1-acetylspermidine [cytosol] -> arginine [cytosol] + N1-acetylspermidine [extracellular]
   Genes: SLC7A6 and SLC3A2
   Evidence: PMID 18660501

561. Transport of Methionine by Y+Lat1 Or Y+Lat2 with Symporter of H (MAR07153)
   arginine [cytosol] + H+ [extracellular] + methionine [extracellular] -> arginine [extracellular] + H+ [cytosol] + methionine [cytosol]
   Genes: (SLC7A6 and SLC3A2) or (SLC7A7 and SLC3A2)
   Evidence: PMID 11546643, 18195088
   MetaNetX MNXR101494

562. MAR05073
   methionine [cytosol] -> methionine [extracellular]
   Genes: (SLC7A8 and SLC3A2) or SLC7A2 or SLC7A5 or SLC36A1 or SLC7A1 or SLC43A1 or SLC7A7 or SLC7A3 or SLC43A2
   Evidence: PMID 12930836, 16288981, 911815, 10049700, 10574970, 11389679, 11557028, 11564694, 12824232, 14574404
   MetaNetX MNXR101493 Closed in the default model.

563. MAR05324
   methionine [extracellular] + Na+ [extracellular] -> methionine [cytosol] + Na+ [cytosol]
   Genes: SLC6A15 or SLC38A1 or SLC38A2 or SLC38A4 or SLC6A19 or SLC22A5 or SLC6A14
   Evidence: PMID 12845534
   MetaNetX MNXR101492 Closed in the default model.

564. MAR05461
   glycine [cytosol] + methionine [extracellular] <-> glycine [extracellular] + methionine [cytosol]
   Genes: SLC7A5
   Evidence: PMID 14770309, 14770310
   MetaNetX MNXR105506

565. MAR05076
   glycine [extracellular] -> glycine [cytosol]
   Genes: (SLC7A8 and SLC3A2) or SLC7A2 or SLC7A5 or SLC36A1 or SLC7A10 or SLC7A1 or SLC43A1 or SLC7A7 or SLC6A18 or SLC7A3 or SLC43A2
   Evidence: PMID 12930836, 16288981, 911815, 10049700, 10574970, 11389679, 11557028, 11564694, 12824232, 14574404
   MetaNetX MNXR100368 Closed in the default model.

566. MAR05459
   glutamine [cytosol] + glycine [extracellular] <-> glutamine [extracellular] + glycine [cytosol]
   Genes: SLC7A5
   Evidence: PMID 14770309, 14770310
   MetaNetX MNXR105505

567. MAR05308
   glutamine [extracellular] + Na+ [extracellular] -> glutamine [cytosol] + Na+ [cytosol]
   Genes: SLC6A15 or SLC1A5 or SLC38A1 or SLC38A2 or SLC38A4 or SLC6A19 or SLC6A14
   Evidence: PMID 12845534, 10823827, 11452978, 15632147
   MetaNetX MNXR100261 Closed in the default model.

568. MAR05078
   glutamine [cytosol] -> glutamine [extracellular]
   Genes: (SLC7A8 and SLC3A2) or SLC7A2 or SLC7A5 or SLC36A1 or SLC7A1 or SLC43A1 or SLC7A7 or SLC7A3 or SLC43A2
   Evidence: PMID 12930836, 16288981, 911815, 10049700, 10574970, 11389679, 11557028, 11564694, 12824232, 14574404
   MetaNetX MNXR100259 Closed in the default model.

569. MAR05310
   glutamine [extracellular] + H+ [cytosol] + 2 Na+ [extracellular] -> glutamine [cytosol] + H+ [extracellular] + 2 Na+ [cytosol]
   Genes: SLC38A5 or SLC38A3
   MetaNetX MNXR100263 Closed in the default model.

570. MAR05487
   glutamine [cytosol] + serine [extracellular] <-> glutamine [extracellular] + serine [cytosol]
   Genes: SLC7A5 or SLC7A10 or SLC3A2
   Evidence: PMID 14770309, 14770310
   MetaNetX MNXR104341

571. MAR05488
   glutamine [cytosol] + methionine [extracellular] <-> glutamine [extracellular] + methionine [cytosol]
   Genes: SLC7A5
   Evidence: PMID 14770309, 14770310
   MetaNetX MNXR105529

572. MAR05489
   glutamine [cytosol] + tryptophan [extracellular] <-> glutamine [extracellular] + tryptophan [cytosol]
   Genes: SLC7A5
   Evidence: PMID 14770309, 14770310
   MetaNetX MNXR105530

573. MAR05490
   glutamine [cytosol] + phenylalanine [extracellular] <-> glutamine [extracellular] + phenylalanine [cytosol]
   Genes: SLC7A5
   Evidence: PMID 14770309, 14770310
   MetaNetX MNXR105531

574. MAR05491
   glutamine [cytosol] + tyrosine [extracellular] <-> glutamine [extracellular] + tyrosine [cytosol]
   Genes: SLC7A5
   Evidence: PMID 14770309, 14770310
   MetaNetX MNXR105532

575. MAR05492
   cysteine [cytosol] + glutamine [extracellular] <-> cysteine [extracellular] + glutamine [cytosol]
   Genes: (SLC7A10 and SLC3A2) or (SLC7A5 and SLC3A2)
   Evidence: PMID 14770309, 14770310
   MetaNetX MNXR97000

576. MAR05084
   cysteine [extracellular] -> cysteine [cytosol]
   Genes: (SLC7A8 and SLC3A2) or SLC7A2 or SLC7A5 or SLC36A1 or SLC7A10 or SLC7A1 or SLC43A1 or SLC7A7 or SLC7A3 or SLC43A2
   Evidence: PMID 12930836, 16288981, 911815, 10049700, 10574970, 11389679, 11557028, 11564694, 12824232, 14574404
   MetaNetX MNXR97029 Closed in the default model.

577. MAR05465
   cysteine [cytosol] + glycine [extracellular] <-> cysteine [extracellular] + glycine [cytosol]
   Genes: (SLC7A8 and SLC3A2) or SLC7A5
   Evidence: PMID 14770309, 14770310
   MetaNetX MNXR97001

578. MAR05504
   cysteine [cytosol] + serine [extracellular] <-> cysteine [extracellular] + serine [cytosol]
   Genes: SLC7A5
   Evidence: PMID 14770309, 14770310
   MetaNetX MNXR105543

579. MAR05515
   cysteine [cytosol] + methionine [extracellular] <-> cysteine [extracellular] + methionine [cytosol]
   Genes: SLC7A5
   Evidence: PMID 14770309, 14770310
   MetaNetX MNXR105554

580. MAR05525
   cysteine [cytosol] + tryptophan [extracellular] <-> cysteine [extracellular] + tryptophan [cytosol]
   Genes: SLC7A5
   Evidence: PMID 14770309, 14770310
   MetaNetX MNXR105563

581. MAR05542
   cysteine [cytosol] + tyrosine [extracellular] <-> cysteine [extracellular] + tyrosine [cytosol]
   Genes: SLC7A5
   Evidence: PMID 14770309, 14770310
   MetaNetX MNXR105573

582. MAR05550
   cysteine [extracellular] + leucine [cytosol] -> cysteine [cytosol] + leucine [extracellular]
   Genes: SLC7A9 and SLC3A1
   Evidence: PMID 14770309, 14770310
   MetaNetX MNXR105581 Closed in the default model.

583. MAR05534
   cysteine [cytosol] + phenylalanine [extracellular] -> cysteine [extracellular] + phenylalanine [cytosol]
   Genes: SLC7A5 or ABCA1
   Evidence: PMID 14770309, 14770310
   MetaNetX MNXR97006 Closed in the default model.

584. MAR05551
   cysteine [cytosol] + proline [extracellular] <-> cysteine [extracellular] + proline [cytosol]
   Genes: SLC7A5
   Evidence: PMID 14770309, 14770310
   MetaNetX MNXR105582

585. MAR05552
   asparagine [cytosol] + cysteine [extracellular] <-> asparagine [extracellular] + cysteine [cytosol]
   Genes: SLC7A5
   Evidence: PMID 14770309, 14770310
   MetaNetX MNXR105583

586. MAR05088
   asparagine [extracellular] -> asparagine [cytosol]
   Genes: (SLC7A8 and SLC3A2) or SLC7A2 or SLC7A5 or SLC36A1 or SLC7A1 or SLC43A1 or SLC7A7 or SLC7A3 or SLC43A2
   Evidence: PMID 12930836, 16288981, 911815, 10049700, 10574970, 11389679, 11557028, 11564694, 12824232, 14574404
   MetaNetX MNXR96069 Closed in the default model.

587. MAR05468
   asparagine [cytosol] + glycine [extracellular] <-> asparagine [extracellular] + glycine [cytosol]
   Genes: SLC7A5
   Evidence: PMID 14770309, 14770310
   MetaNetX MNXR105512

588. MAR05311
   asparagine [extracellular] + Na+ [extracellular] -> asparagine [cytosol] + Na+ [cytosol]
   Genes: SLC6A15 or SLC38A1 or SLC38A2 or SLC38A4 or SLC6A14
   Evidence: PMID 12845534, 10823827, 11452978, 15632147
   MetaNetX MNXR96057 Closed in the default model.

589. MAR05495
   asparagine [cytosol] + glutamine [extracellular] <-> asparagine [extracellular] + glutamine [cytosol]
   Genes: SLC7A5
   Evidence: PMID 14770309, 14770310
   MetaNetX MNXR105535

590. MAR05313
   asparagine [extracellular] + H+ [cytosol] + 2 Na+ [extracellular] -> asparagine [cytosol] + H+ [extracellular] + 2 Na+ [cytosol]
   Genes: SLC38A5 or SLC38A3
   MetaNetX MNXR96068 Closed in the default model.

591. MAR05507
   asparagine [cytosol] + serine [extracellular] <-> asparagine [extracellular] + serine [cytosol]
   Genes: SLC7A5
   Evidence: PMID 14770309, 14770310
   MetaNetX MNXR105546

592. MAR05518
   asparagine [cytosol] + methionine [extracellular] <-> asparagine [extracellular] + methionine [cytosol]
   Genes: SLC7A5
   Evidence: PMID 14770309, 14770310
   MetaNetX MNXR105556

593. MAR05545
   asparagine [cytosol] + tyrosine [extracellular] <-> asparagine [extracellular] + tyrosine [cytosol]
   Genes: SLC7A5
   Evidence: PMID 14770309, 14770310
   MetaNetX MNXR105576

594. MAR05558
   asparagine [cytosol] + leucine [extracellular] <-> asparagine [extracellular] + leucine [cytosol]
   Genes: SLC7A5
   Evidence: PMID 14770309, 14770310
   MetaNetX MNXR105589

595. MAR05563
   asparagine [cytosol] + proline [extracellular] <-> asparagine [extracellular] + proline [cytosol]
   Genes: SLC7A5
   Evidence: PMID 14770309, 14770310
   MetaNetX MNXR105592

596. MAR05568
   asparagine [cytosol] + valine [extracellular] <-> asparagine [extracellular] + valine [cytosol]
   Genes: SLC7A5
   Evidence: PMID 14770309, 14770310
   MetaNetX MNXR105597

597. MAR05569
   asparagine [cytosol] + threonine [extracellular] <-> asparagine [extracellular] + threonine [cytosol]
   Genes: SLC7A5
   Evidence: PMID 14770309, 14770310
   MetaNetX MNXR105598

598. MAR05570
   asparagine [cytosol] + homoserine [extracellular] <-> asparagine [extracellular] + homoserine [cytosol]
   Genes: SLC7A5
   Evidence: PMID 14770309, 14770310
   MetaNetX MNXR105599

599. MAR05571
   asparagine [cytosol] + isoleucine [extracellular] <-> asparagine [extracellular] + isoleucine [cytosol]
   Genes: SLC7A5
   Evidence: PMID 14770309, 14770310
   MetaNetX MNXR105600

600. MAR05752
   asparagine [extracellular] + glycine [cytosol] + Na+ [extracellular] -> asparagine [cytosol] + glycine [extracellular] + Na+ [cytosol]
   Genes: SLC7A6
   Evidence: PMID 14770309, 14770310
   MetaNetX MNXR105759

601. MAR05528
   asparagine [cytosol] + tryptophan [extracellular] -> asparagine [extracellular] + tryptophan [cytosol]
   Genes: SLC7A5 or ABCA1
   Evidence: PMID 14770309, 14770310
   MetaNetX MNXR105566 Closed in the default model.

602. MAR05754
   asparagine [extracellular] + glutamine [cytosol] + Na+ [extracellular] -> asparagine [cytosol] + glutamine [extracellular] + Na+ [cytosol]
   Genes: SLC7A6 or SLC1A5
   Evidence: PMID 14770309, 14770310
   MetaNetX MNXR96055

603. MAR05537
   asparagine [cytosol] + phenylalanine [extracellular] -> asparagine [extracellular] + phenylalanine [cytosol]
   Genes: SLC7A5 or ABCA1
   Evidence: PMID 14770309, 14770310
   MetaNetX MNXR96058 Closed in the default model.

604. MAR05755
   asparagine [extracellular] + Na+ [extracellular] + serine [cytosol] -> asparagine [cytosol] + Na+ [cytosol] + serine [extracellular]
   Genes: SLC7A6 or SLC1A5
   Evidence: PMID 14770309, 14770310
   MetaNetX MNXR96061

605. MAR05597
   asparagine [cytosol] + glycine [extracellular] + Na+ [extracellular] -> asparagine [extracellular] + glycine [cytosol] + Na+ [cytosol]
   Genes: SLC7A6 or SLC7A5
   Evidence: PMID 14770309, 14770310
   MetaNetX MNXR105624